# Cardiolipin Biosynthesis CL(i-13:0/i-21:0/a-17:0/a-25:0) (SMP0059901, PW060847)

Organism: Homo sapiens
Category: Disease

## Description
Cardiolipin (CL) is an important component of the inner mitochondrial membrane where it constitutes about 20% of the total lipid composition. It is essential for the optimal function of numerous enzymes that are involved in mitochondrial energy metabolism. (Wikipedia) Cardiolipin biosynthesis occurs mainly in the mitochondria, but there also exists an alternative synthesis route for CDP-diacylglycerol that takes place in the endoplasmic reticulum. This second route may supplement this pathway. All membrane-localized enzymes are coloured dark green in the image. First, dihydroxyacetone phosphate (or glycerone phosphate) from glycolysis is used by the cytosolic enzyme glycerol-3-phosphate dehydrogenase [NAD(+)] to synthesize sn-glycerol 3-phosphate. Second, the mitochondrial outer membrane enzyme glycerol-3-phosphate acyltransferase esterifies an acyl-group to the sn-1 position of sn-glycerol 3-phosphate to form 1-acyl-sn-glycerol 3-phosphate (lysophosphatidic acid or LPA). Third, the enzyme 1-acyl-sn-glycerol-3-phosphate acyltransferase converts LPA into phosphatidic acid (PA or 1,2-diacyl-sn-glycerol 3-phosphate) by esterifying an acyl-group to the sn-2 position of the glycerol backbone. PA is then transferred to the inner mitochondrial membrane to continue cardiolipin synthesis. Fourth, magnesium-dependent phosphatidate cytidylyltransferase catalyzes the conversion of PA into CDP-diacylglycerol. Fifth, CDP-diacylglycerol--glycerol-3-phosphate 3-phosphatidyltransferase synthesizes phosphatidylglycerophosphate (PGP). Sixth, phosphatidylglycerophosphatase and protein-tyrosine phosphatase dephosphorylates PGP to form phosphatidylglycerol (PG). Last, cardiolipin synthase catalyzes the synthesis of cardiolipin by transferring a phosphatidyl group from a second CDP-diacylglycerol to PG. It requires a divalent metal cation cofactor. Newly synthesized cardiolipins undergo remodeling, a process carried out by the enzyme tafazzin. A mutated tafazzin gene disrupts this post-synthetic remodeling and causes Barth syndrome (BTHS), an X-linked human disease (PMID: 16973164). BTHS patients seem to lack acyl specificity and consequently, many potential cardiolipin species can exist (PMID: 16226238).

## Steps
1. NADH + Dihydroxyacetone phosphate + Hydrogen Ion => NAD + Glycerol 3-phosphate; enzyme: Glycerol-3-phosphate dehydrogenase [NAD(+)], cytoplasmic (GPD1)
2. Isotridecanoyl-CoA + Glycerol 3-phosphate => Coenzyme A + LPA(i-13:0/0:0); enzyme: Glycerol-3-phosphate acyltransferase 1, mitochondrial (GPAM)
3. LPA(i-13:0/0:0) + Isoheneicosanoyl-CoA => Coenzyme A + PA(i-13:0/i-21:0); enzyme: 1-acyl-sn-glycerol-3-phosphate acyltransferase epsilon (AGPAT5)
4. Cytidine triphosphate + PA(i-13:0/i-21:0) => CDP-DG(i-13:0/i-21:0) + Pyrophosphate; enzyme: Phosphatidate cytidylyltransferase 2 (CDS2); EC 2.7.7.41
5. CDP-DG(i-13:0/i-21:0) + Glycerol 3-phosphate => Cytidine monophosphate + PGP(i-13:0/i-21:0); enzyme: CDP-diacylglycerol--glycerol-3-phosphate 3-phosphatidyltransferase, mitochondrial (PGS1); EC 2.7.8.5
6. PGP(i-13:0/i-21:0) + Water => PG(i-13:0/i-21:0) + Phosphate; enzyme: Phosphatidylglycerophosphatase and protein-tyrosine phosphatase 1 (PTPMT1)
7. PG(i-13:0/i-21:0) + CDP-DG(a-17:0/a-25:0) => Cytidine monophosphate + CL(i-13:0/i-21:0/a-17:0/a-25:0); enzyme: Cardiolipin synthase (CRLS1)

## Linked pathways
Glycolysis via Dihydroxyacetone phosphate

## Proteins
Phosphatidate cytidylyltransferase 2 (CDS2, O95674); Cardiolipin synthase (CRLS1, Q9UJA2); CDP-diacylglycerol--glycerol-3-phosphate 3-phosphatidyltransferase, mitochondrial (PGS1, Q32NB8); Glycerol-3-phosphate acyltransferase 1, mitochondrial (GPAM, Q9HCL2); Glycerol-3-phosphate dehydrogenase [NAD(+)], cytoplasmic (GPD1, P21695); Phosphatidylglycerophosphatase and protein-tyrosine phosphatase 1 (PTPMT1, Q8WUK0); 1-acyl-sn-glycerol-3-phosphate acyltransferase epsilon (AGPAT5, Q9NUQ2)

## Metabolites
CDP-DG(a-17:0/a-25:0); CDP-DG(i-13:0/i-21:0); CL(i-13:0/i-21:0/a-17:0/a-25:0); Coenzyme A; Cytidine monophosphate; Cytidine triphosphate; Dihydroxyacetone phosphate; Glycerol 3-phosphate; Hydrogen Ion; Isoheneicosanoyl-CoA; Isotridecanoyl-CoA; LPA(i-13:0/0:0); NAD; NADH; PA(i-13:0/i-21:0); PG(i-13:0/i-21:0); PGP(i-13:0/i-21:0); Phosphate; Pyrophosphate; Water

## References
PMID 16678169, PMID 21173190, PMID 22409430, PMID 18238778, PMID 16460752, PMID 24549054, PMID 7772607, PMID 14702039, PMID 17974005